One subsystem of miBC2022_Adlercreutzia_aquisgranensis_DSM108611-draft (thh32/MiMiC2), a genome-scale metabolic model of an organism or community that the file does not name: 4 reactions and 2 genes.

1. UDPglucose 4-epimerase, EC 5.1.3.2
   UDP-glucose <-> UDP-galactose  (cytosol)
   Genes: NODE_6_length_162933_cov_400.537518_100701_99541
   MetaNetX MNXR105057

2. UTP:alpha-D-galactose-1-phosphate uridylyltransferase, EC 2.7.7.64, 2.7.7.10
   UTP + D-Galactose 1-phosphate <-> PPi + UDP-galactose  (cytosol)
   Genes: NODE_9_length_137209_cov_376.692982_126607_127380
   KEGG R00502; MetaNetX MNXR100014

3. UDP-N-acetyl-D-glucosamine 4-epimerase, EC 5.1.3.7
   UDP-N-acetylglucosamine <-> UDP-N-acetyl-D-galactosamine  (cytosol)
   Genes: NODE_6_length_162933_cov_400.537518_100701_99541
   KEGG R00418; MetaNetX MNXR105027

4. dTDPglucose 4-epimerase, EC 5.1.3.2
   dTDPglucose <-> dTDP-galactose  (cytosol)
   Genes: NODE_6_length_162933_cov_400.537518_100701_99541
   KEGG R02984; MetaNetX MNXR107867

Genes: NODE_6_length_162933_cov_400.537518_100701_99541, NODE_9_length_137209_cov_376.692982_126607_127380

Subsystem: D-galactose detoxification